# Metabolic pathways - Hordeum vulgare subsp. vulgare (domesticated barley) (part 8 of 10)
KEGG pathway hvg01100
Organism: Hordeum vulgare subsp. vulgare (domesticated barley) (Eukaryotes > Plants > Monocots > Grass family)
The steps and any description are KEGG's general ones. This genome's genes are matched to them by orthology.

## Further reactions
  1-(5'-Phosphoribosyl)-5-amino-4-imidazolecarboxamide <=> 5-Amino-4-imidazolecarboxyamide. 1-(5'-Phosphoribosyl)-5-amino-4-imidazolecarboxamide + Diphosphate <=> 5-Amino-4-imidazolecarboxyamide + 5-Phospho-alpha-D-ribose 1-diphosphate (R04378, EC 2.4.2.7). Catalysed by adenine phosphoribosyltransferase: 123395406, 123401984, 123427177.
  IMP <=> Hypoxanthine. IMP + Diphosphate <=> Hypoxanthine + 5-Phospho-alpha-D-ribose 1-diphosphate (R01132, EC 2.4.2.8). Catalysed by hypoxanthine phosphoribosyltransferase: 123408155.
  Dimethylallyl diphosphate <=> Isopentenyladenosine-5'-triphosphate. Dimethylallyl diphosphate + ATP <=> Isopentenyladenosine-5'-triphosphate + Diphosphate (R08051, EC 2.5.1.112). Catalysed by adenylate dimethylallyltransferase (cytokinin synthase): 123440112.
  3-Methyl-2-oxobutanoic acid <=> [Dihydrolipoyllysine-residue (2-methylpropanoyl)transferase] S-(2-methylpropanoyl)dihydrolipoyllysine. 3-Methyl-2-oxobutanoic acid + Enzyme N6-(lipoyl)lysine <=> [Dihydrolipoyllysine-residue (2-methylpropanoyl)transferase] S-(2-methylpropanoyl)dihydrolipoyllysine + CO2 (R01701, EC 1.2.4.4). Catalysed by 2-oxoisovalerate dehydrogenase E1 component subunit alpha: 123395411; 2-oxoisovalerate dehydrogenase E1 component subunit beta: 123397335, 123404000, 123405027.
  2-Oxobutanoate <=> 2-(alpha-Hydroxypropyl)thiamine diphosphate. 2-Oxobutanoate + Thiamin diphosphate <=> 2-(alpha-Hydroxypropyl)thiamine diphosphate + CO2 (R10996, EC 1.2.4.4). Catalysed by 2-oxoisovalerate dehydrogenase E1 component subunit alpha: 123395411; 2-oxoisovalerate dehydrogenase E1 component subunit beta: 123397335, 123404000, 123405027.
  2-(alpha-Hydroxypropyl)thiamine diphosphate <=> Enzyme N6-(S-propyldihydrolipoyl)lysine. 2-(alpha-Hydroxypropyl)thiamine diphosphate + Enzyme N6-(lipoyl)lysine <=> Enzyme N6-(S-propyldihydrolipoyl)lysine + Thiamin diphosphate (R10997, EC 1.2.4.4). Catalysed by 2-oxoisovalerate dehydrogenase E1 component subunit alpha: 123395411; 2-oxoisovalerate dehydrogenase E1 component subunit beta: 123397335, 123404000, 123405027.
  (S)-3-Methyl-2-oxopentanoic acid <=> [Dihydrolipoyllysine-residue (2-methylpropanoyl)transferase] S-(2-methylbutanoyl)dihydrolipoyllysine. (S)-3-Methyl-2-oxopentanoic acid + Enzyme N6-(lipoyl)lysine <=> [Dihydrolipoyllysine-residue (2-methylpropanoyl)transferase] S-(2-methylbutanoyl)dihydrolipoyllysine + CO2 (R04225, EC 1.2.4.4). Catalysed by 2-oxoisovalerate dehydrogenase E1 component subunit alpha: 123395411; 2-oxoisovalerate dehydrogenase E1 component subunit beta: 123397335, 123404000, 123405027.
  (S)-2-Methylbutanoyl-CoA <=> [Dihydrolipoyllysine-residue (2-methylpropanoyl)transferase] S-(2-methylbutanoyl)dihydrolipoyllysine. (S)-2-Methylbutanoyl-CoA + Enzyme N6-(dihydrolipoyl)lysine <=> CoA + [Dihydrolipoyllysine-residue (2-methylpropanoyl)transferase] S-(2-methylbutanoyl)dihydrolipoyllysine (R03174, EC 2.3.1.168). Catalysed by 2-oxoisovalerate dehydrogenase E2 component (dihydrolipoyl transacylase): 123424557.
  alpha-D-Glucose <=> D-Fructose (R00878, EC 5.3.1.5). Catalysed by xylose isomerase: 123424790.
  D-Fructose <=> D-Fructose 6-phosphate. ATP + D-Fructose <=> ADP + D-Fructose 6-phosphate (R00760, EC 2.7.1.1, 2.7.1.4). Catalysed by hexokinase: 123412023, 123427312, 123431466, 123442910, 123444309, 123444378, 123445453, 123446817, 123448660; fructokinase: 123399270.
  D-Fructose 1-phosphate <=> Glycerone phosphate. D-Fructose 1-phosphate <=> Glycerone phosphate + D-Glyceraldehyde (R02568, EC 4.1.2.13). Catalysed by fructose-bisphosphate aldolase, class I: 123397733, 123411524, 123442410, 123445015, 123445016, 123447974.
  alpha-D-Glucose <=> beta-D-Glucose (R01602, EC 5.1.3.3). Catalysed by aldose 1-epimerase: 123407582, 123407790, 123425432, 123426898, 123426899, 123426900, 123426901, 123430367, 123440633.
  beta-D-Glucose <=> beta-D-Glucose 6-phosphate. ATP + beta-D-Glucose <=> ADP + beta-D-Glucose 6-phosphate (R01600, EC 2.7.1.1). Catalysed by hexokinase: 123412023, 123427312, 123431466, 123442910, 123444309, 123444378, 123445453, 123446817, 123448660.
  CTP <=> CMP. CTP + H2O <=> CMP + Diphosphate (R00515, EC 3.6.1.9). Catalysed by ectonucleotide pyrophosphatase/phosphodiesterase family member 1/3: 123442878.
  CMP <=> Cytidine. CMP + H2O <=> Cytidine + Orthophosphate (R00511, EC 3.1.3.5). Catalysed by 5'/3'-nucleotidase: 123401783, 123444244.
  Cytidine <=> Uridine. Cytidine + H2O <=> Uridine + Ammonia (R01878, EC 3.5.4.5). Catalysed by cytidine deaminase: 123440169.
  Uridine <=> Uracil. Uridine + H2O <=> Uracil + D-Ribose (R01080, EC 3.2.2.3). Catalysed by uridine nucleosidase: 123405537, 123408326, 123410076, 123442780.
  Malonate <=> Malonyl-CoA. ATP + Malonate + CoA <=> AMP + Diphosphate + Malonyl-CoA (R12300, EC 6.2.1.76, 6.2.1.-). Catalysed by malonyl-CoA/methylmalonyl-CoA synthetase: 123444468.
  Uracil <=> Pseudouridine 5'-phosphate. Uracil + D-Ribose 5-phosphate <=> Pseudouridine 5'-phosphate + H2O (R01055, EC 4.2.1.70). Catalysed by pseudouridylate synthase: 123449621.
  CTP <=> CDP. CTP + H2O <=> CDP + Orthophosphate (R00569, EC 3.6.1.5). Catalysed by apyrase: 123404170, 123407830, 123450774; apyrase: 123407420, 123424692, 123429067, 123447613, 123448741, 123449952.
  CDP <=> CMP. ATP + CMP <=> ADP + CDP (R00512, EC 2.7.4.14). Catalysed by UMP-CMP kinase: 123407223.
  CDP <=> CMP. CDP + H2O <=> CMP + Orthophosphate (R00514, EC 3.6.1.5). Catalysed by apyrase: 123404170, 123407830, 123450774; apyrase: 123407420, 123424692, 123429067, 123447613, 123448741, 123449952.
  UTP <=> UDP. UTP + H2O <=> UDP + Orthophosphate (R00159, EC 3.6.1.5). Catalysed by apyrase: 123404170, 123407830, 123450774; apyrase: 123407420, 123424692, 123429067, 123447613, 123448741, 123449952.
  dUDP <=> dUMP. ATP + dUMP <=> ADP + dUDP (R02098, EC 2.7.4.9). Catalysed by dTMP kinase: 123425079.
  dUMP <=> dCMP. dCMP + H2O <=> dUMP + Ammonia (R01663, EC 3.5.4.12). Catalysed by dCMP deaminase: 123440292.
  Cadaverine <=> 5-Aminopentanal. Cadaverine + H2O + Oxygen <=> 5-Aminopentanal + Ammonia + Hydrogen peroxide (R06740, EC 1.4.3.21). Catalysed by primary-amine oxidase: 123403406, 123424564, 123426997, 123447059, 123449536.
  (S)-2,3,4,5-Tetrahydropyridine-2-carboxylate <=> L-Pipecolate. L-Pipecolate + Oxygen <=> (S)-2,3,4,5-Tetrahydropyridine-2-carboxylate + Hydrogen peroxide (R02204, EC 1.5.3.7). Catalysed by sarcosine oxidase / L-pipecolate oxidase: 123395931, 123395934, 123429560.
  L-Serine <=> D-Serine (R00589, EC 5.1.1.18). Catalysed by serine racemase: 123430675.
  L-Serine <=> 5,10-Methylenetetrahydromethanopterin. L-Serine + 5,6,7,8-Tetrahydromethanopterin <=> 5,10-Methylenetetrahydromethanopterin + Glycine + H2O (R09099, EC 2.1.2.1). Catalysed by glycine hydroxymethyltransferase: 123428027, 123439336, 123444759, 123447720.
  Chitobiose <=> N-Acetyl-D-glucosamine. Chitobiose + H2O <=> 2 N-Acetyl-D-glucosamine (R00022, EC 3.2.1.52). Catalysed by hexosaminidase: 123429816, 123442922, 123445087, 123449290, 123452215.
  Protoporphyrin <=> Magnesium protoporphyrin. ATP + Protoporphyrin + Magnesium cation + H2O <=> ADP + Orthophosphate + Magnesium protoporphyrin + 2 H+ (R03877, EC 6.6.1.1). Catalysed by magnesium chelatase subunit H: 123424955; magnesium chelatase subunit D: 123452935; magnesium chelatase subunit I: 123410133.
  Links NADPH + Magnesium protoporphyrin monomethyl ester and NADP+ + Divinylprotochlorophyllide. Magnesium protoporphyrin monomethyl ester + 3 NADPH + 3 H+ + 3 Oxygen <=> Divinylprotochlorophyllide + 3 NADP+ + 5 H2O (R10068, EC 1.14.13.81). Catalysed by magnesium-protoporphyrin IX monomethyl ester (oxidative) cyclase: 123443540.
  Protochlorophyllide <=> Chlorophyllide. Chlorophyllide + NADP+ <=> Protochlorophyllide + NADPH + H+ (R03845, EC 1.3.1.33). Catalysed by protochlorophyllide reductase: 123428336, 123432830.
  Chlorophyllide <=> Chlorophyll a. Chlorophyll a + H2O <=> Chlorophyllide + Phytol (R05618, EC 3.1.1.14). Catalysed by chlorophyllase: 123442869.
  Chlorophyllide <=> Chlorophyll a. Chlorophyllide + Phytyl diphosphate <=> Chlorophyll a + Diphosphate (R06284, EC 2.5.1.62). Catalysed by chlorophyll/bacteriochlorophyll a synthase: 123441047.
  Chlorophyllide <=> 7(1)-Hydroxychlorophyllide a. Chlorophyllide + Oxygen + NADPH + H+ <=> 7(1)-Hydroxychlorophyllide a + H2O + NADP+ (R08203, EC 1.14.13.122). Catalysed by chlorophyllide a oxygenase: 123445604.
  7(1)-Hydroxychlorophyllide a <=> Chlorophyllide b. 7(1)-Hydroxychlorophyllide a + Oxygen + NADPH + H+ <=> Chlorophyllide b + 2 H2O + NADP+ (R08204, EC 1.14.13.122). Catalysed by chlorophyllide a oxygenase: 123445604.
  Divinylprotochlorophyllide <=> Protochlorophyllide. Divinylprotochlorophyllide + NADPH + H+ <=> Protochlorophyllide + NADP+ (R06896, EC 1.3.1.75). Catalysed by divinyl chlorophyllide a 8-vinyl-reductase: 123448667.
  Heme <=> Heme O. Heme + H2O + trans,trans-Farnesyl diphosphate <=> Heme O + Diphosphate (R07411, EC 2.5.1.141). Catalysed by heme o synthase: 123402118.
  Hydroxyproline <=> L-1-Pyrroline-3-hydroxy-5-carboxylate. Hydroxyproline + NAD+ <=> L-1-Pyrroline-3-hydroxy-5-carboxylate + NADH + H+ (R03291, EC 1.5.1.2). Catalysed by pyrroline-5-carboxylate reductase: 123445483.
  Hydroxyproline <=> L-1-Pyrroline-3-hydroxy-5-carboxylate. Hydroxyproline + NADP+ <=> L-1-Pyrroline-3-hydroxy-5-carboxylate + NADPH + H+ (R03293, EC 1.5.1.2). Catalysed by pyrroline-5-carboxylate reductase: 123445483.
  alpha-D-Ribose 1-phosphate <=> D-Ribose 5-phosphate (R01057, EC 5.4.2.2). Catalysed by phosphoglucomutase: 123447463.
  UMP <=> UTP. UTP + H2O <=> UMP + Diphosphate (R00662, EC 3.6.1.9). Catalysed by ectonucleotide pyrophosphatase/phosphodiesterase family member 1/3: 123442878.
  UMP <=> Uridine. UMP + H2O <=> Uridine + Orthophosphate (R00963, EC 3.1.3.5). Catalysed by 5'/3'-nucleotidase: 123401783, 123444244.
  UMP <=> Uracil. UMP + Diphosphate <=> Uracil + 5-Phospho-alpha-D-ribose 1-diphosphate (R00966, EC 2.4.2.9). Catalysed by uracil phosphoribosyltransferase: 123415151.
  Riboflavin <=> FMN. FMN + H2O <=> Riboflavin + Orthophosphate (R00548, EC 3.1.3.102). Catalysed by FMN hydrolase / 5-amino-6-(5-phospho-D-ribitylamino)uracil phosphatase: 123447750; riboflavin kinase / FMN hydrolase: 123430407, 123441920, 123444449.
  FAD <=> FMN. FAD + H2O <=> AMP + FMN (R00160, EC 3.6.1.18, 3.6.1.9). Catalysed by ectonucleotide pyrophosphatase/phosphodiesterase family member 1/3: 123442878; ADP-ribose/FAD diphosphatase: 123451907.
  Thiamin diphosphate <=> Thiamin monophosphate. Thiamin diphosphate + H2O <=> Thiamin monophosphate + Orthophosphate (R00615, EC 3.6.1.15, 3.6.1.-). Catalysed by nucleoside-triphosphatase: 123449783; ribosome biogenesis GTPase / thiamine phosphate phosphatase: 123426517.
  Thiamin diphosphate <=> Thiamin triphosphate. Thiamin diphosphate + ADP <=> Thiamin triphosphate + AMP (R11319, EC 2.7.4.3). Catalysed by adenylate kinase: 123395497, 123402418, 123409893, 123410365, 123411168, 123428402, 123449786.
  1-Phosphatidyl-D-myo-inositol <=> Inositol 1-phosphate. 1-Phosphatidyl-D-myo-inositol + H2O <=> Inositol 1-phosphate + 1,2-Diacyl-sn-glycerol (R03332, EC 3.1.4.11, 3.1.4.3). Catalysed by phospholipase C: 123409967, 123418825, 123439396, 123445551, 123453130; phosphatidylinositol phospholipase C, delta: 123395291, 123411454, 123411548, 123424593, 123448921.
  Inositol 1-phosphate <=> myo-Inositol. Inositol 1-phosphate + H2O <=> myo-Inositol + Orthophosphate (R01185, EC 3.1.3.25). Catalysed by myo-inositol-1(or 4)-monophosphatase: 123401412; inositol-phosphate phosphatase / L-galactose 1-phosphate phosphatase: 123448435; inositol-phosphate phosphatase / L-galactose 1-phosphate phosphatase / histidinol-phosphatase: 123443436.
  myo-Inositol + CDP-diacylglycerol <=> 1-Phosphatidyl-D-myo-inositol. CDP-diacylglycerol + myo-Inositol <=> CMP + 1-Phosphatidyl-D-myo-inositol (R01802, EC 2.7.8.11). Catalysed by CDP-diacylglycerol--inositol 3-phosphatidyltransferase: 123427903.
  1-Phosphatidyl-D-myo-inositol <=> 1-Phosphatidyl-1D-myo-inositol 3-phosphate. ATP + 1-Phosphatidyl-D-myo-inositol <=> ADP + 1-Phosphatidyl-1D-myo-inositol 3-phosphate (R03362, EC 2.7.1.137). Catalysed by phosphatidylinositol 3-kinase: 123398821.
  1-Phosphatidyl-D-myo-inositol <=> 1-Phosphatidyl-1D-myo-inositol 3-phosphate. 1-Phosphatidyl-1D-myo-inositol 3-phosphate + H2O <=> 1-Phosphatidyl-D-myo-inositol + Orthophosphate (R03363, EC 3.1.3.67). Catalysed by phosphatidylinositol-3,4,5-trisphosphate 3-phosphatase and dual-specificity protein phosphatase PTEN: 123395495.
  1-Phosphatidyl-D-myo-inositol <=> 1-Phosphatidyl-1D-myo-inositol 4-phosphate. 1-Phosphatidyl-1D-myo-inositol 4-phosphate + H2O <=> 1-Phosphatidyl-D-myo-inositol + Orthophosphate (R11680, EC 3.1.3.-). Catalysed by phosphatidylinositol 4-phosphatase: 123430306, 123448915, 123450467.
  (GlcN)1 (Ino(acyl)-P)1 (Man)4 (EtN)1 (P)1 <=> (GlcN)1 (Ino(acyl)-P)1 (Man)4 (EtN)2 (P)2. Phosphatidylethanolamine + G00140 <=> 1,2-Diacyl-sn-glycerol + G00141 (R05923, EC 2.7.-.-). Catalysed by GPI ethanolamine phosphate transferase 2/3 subunit F: 123449794; GPI ethanolamine phosphate transferase 3 subunit O: 123452715.
  (GlcN)1 (Ino(acyl)-P)1 (Man)4 (EtN)2 (P)2 <=> (GlcN)1 (Ino(acyl)-P)1 (Man)4 (EtN)3 (P)3. Phosphatidylethanolamine + G00141 <=> 1,2-Diacyl-sn-glycerol + G00151 (R05924, EC 2.7.-.-). Catalysed by GPI ethanolamine phosphate transferase 2/3 subunit F: 123449794; ethanolamine phosphate transferase 2 subunit G: 123402907.
  2-Polyprenyl-6-methoxy-1,4-benzoquinone <=> 2-Polyprenyl-3-methyl-6-methoxy-1,4-benzoquinone. 2-Polyprenyl-6-methoxy-1,4-benzoquinone + S-Adenosyl-L-methionine <=> 2-Polyprenyl-3-methyl-6-methoxy-1,4-benzoquinone + S-Adenosyl-L-homocysteine (R08774). Catalysed by 2-methoxy-6-polyprenyl-1,4-benzoquinol methylase: 123428057.
  UDP-N-acetylmuramoyl-L-alanyl-D-glutamyl-6-carboxy-L-lysyl-D-alanyl-D-alanine <=> Undecaprenyl-diphospho-N-acetylmuramoyl-L-alanyl-D-glutamyl-meso-2,6-diaminopimeloyl-D-alanyl-D-alanine. UDP-N-acetylmuramoyl-L-alanyl-D-glutamyl-6-carboxy-L-lysyl-D-alanyl-D-alanine + di-trans,poly-cis-Undecaprenyl phosphate <=> UMP + Undecaprenyl-diphospho-N-acetylmuramoyl-L-alanyl-D-glutamyl-meso-2,6-diaminopimeloyl-D-alanyl-D-alanine (R05630, EC 2.7.8.13). Catalysed by phospho-N-acetylmuramoyl-pentapeptide-transferase: 123443156.
  Undecaprenyl-diphospho-N-acetylmuramoyl-L-alanyl-D-glutamyl-meso-2,6-diaminopimeloyl-D-alanyl-D-alanine <=> Undecaprenyl-diphospho-N-acetylmuramoyl-(N-acetylglucosamine)-L-alanyl-D-glutamyl-meso-2,6-diaminopimeloyl-D-alanyl-D-alanine. Undecaprenyl-diphospho-N-acetylmuramoyl-L-alanyl-D-glutamyl-meso-2,6-diaminopimeloyl-D-alanyl-D-alanine + UDP-N-acetyl-alpha-D-glucosamine <=> Undecaprenyl-diphospho-N-acetylmuramoyl-(N-acetylglucosamine)-L-alanyl-D-glutamyl-meso-2,6-diaminopimeloyl-D-alanyl-D-alanine + UDP (R05032, EC 2.4.1.227). Catalysed by UDP-N-acetylglucosamine--N-acetylmuramyl-(pentapeptide) pyrophosphoryl-undecaprenol N-acetylglucosamine transferase: 123441706.
  UDP-glucose <=> D-Glucose 1-phosphate. UDP-glucose + H2O <=> UMP + D-Glucose 1-phosphate (R00287, EC 3.6.1.9). Catalysed by ectonucleotide pyrophosphatase/phosphodiesterase family member 1/3: 123442878.
  Sucrose <=> D-Glucose + D-Fructose. Sucrose + H2O <=> D-Fructose + D-Glucose (R00801, EC 3.2.1.20). Catalysed by alpha-glucosidase: 123431220.
  alpha,alpha-Trehalose <=> D-Glucose. alpha,alpha-Trehalose + H2O <=> 2 D-Glucose (R00010, EC 3.2.1.28). Catalysed by alpha,alpha-trehalase: 123434884.
  UDP-glucose <=> Sucrose. UDP-glucose + D-Fructose <=> UDP + Sucrose (R00806, EC 2.4.1.13). Catalysed by sucrose synthase: 123401133, 123408227, 123412063, 123412555, 123425299, 123427512, 123448679.
  alpha,alpha'-Trehalose 6-phosphate <=> alpha,alpha-Trehalose. alpha,alpha'-Trehalose 6-phosphate + H2O <=> alpha,alpha-Trehalose + Orthophosphate (R02778, EC 3.1.3.12). Catalysed by trehalose 6-phosphate phosphatase: 123409757, 123438401, 123442765.
  Cellobiose <=> D-Glucose. Cellobiose + H2O <=> 2 D-Glucose (R00306, EC 3.2.1.21). Catalysed by beta-glucosidase: 123399848, 123412946, 123440401, 123445336; beta-glucosidase: 123398362; beta-glucosidase: 123447343, 123447344.
  Cellulose <=> Cellodextrin. Cellulose + H2O <=> Cellulose + Cellodextrin (R11307, EC 3.2.1.4). Catalysed by endoglucanase: 123404201, 123408823, 123428928, 123430312, 123431201, 123439649.
  Cellodextrin <=> Cellobiose. Cellodextrin + (n-2) H2O <=> (n-2) D-Glucose + Cellobiose (R02887, EC 3.2.1.21). Catalysed by beta-glucosidase: 123399848, 123412946, 123440401, 123445336; beta-glucosidase: 123398362; beta-glucosidase: 123447343, 123447344.
  Cellodextrin <=> Cellobiose (R11308, EC 3.2.1.4). Catalysed by endoglucanase: 123404201, 123408823, 123428928, 123430312, 123431201, 123439649.
  1,3-beta-D-Glucan <=> D-Glucose. 1,3-beta-D-Glucan + H2O <=> D-Glucose + 1,3-beta-D-Glucan (R00308, EC 3.2.1.39). Catalysed by glucan endo-1,3-beta-glucosidase 5/6: 123398776, 123405967.
  beta-D-Glucoside <=> D-Glucose. beta-D-Glucoside + H2O <=> D-Glucose + ROH (R03527, EC 3.2.1.21). Catalysed by beta-glucosidase: 123399848, 123412946, 123440401, 123445336; beta-glucosidase: 123398362; beta-glucosidase: 123447343, 123447344.
  UDP-glucuronate <=> UDP-apiose. UDP-glucuronate <=> UDP-apiose + CO2 (R01386). Catalysed by UDP-apiose/xylose synthase: 123409149, 123425296, 123445656, 123448618.
  D-Glucuronolactone <=> D-Glucarate. D-Glucuronolactone + NAD+ + 2 H2O <=> D-Glucarate + NADH + H+ (R02957, EC 1.2.1.3). Catalysed by aldehyde dehydrogenase (NAD+): 123403743, 123403750, 123403756, 123403936, 123404360, 123413388, 123427382, 123447931, 123452913; aldehyde dehydrogenase family 7 member A1: 123397407.
  (GlcNAc)3 (LFuc)1 (Man)3 (Asn)1 <=> (GlcNAc)3 (LFuc)2 (Man)3. GDP-L-fucose + G10770 <=> GDP + G05477 (R11318, EC 2.4.1.214). Catalysed by glycoprotein 3-alpha-L-fucosyltransferase: 123407363.
  (GlcNAc)4 (Man)3 (Asn)1 <=> (GlcNAc)4 (Man)3 (Xyl)1 (Asn)1. UDP-D-xylose + G00015 <=> UDP + G00179 (R06016, EC 2.4.2.38). Catalysed by glycoprotein 2-beta-D-xylosyltransferase: 123409924.
  (GlcNAc)4 (Man)3 (Xyl)1 (Asn)1 <=> (GlcNAc)4 (LFuc)1 (Man)3 (Xyl)1 (Asn)1. GDP-L-fucose + G00179 <=> GDP + G13056 (R09318, EC 2.4.1.214). Catalysed by glycoprotein 3-alpha-L-fucosyltransferase: 123407363.
  Indole-3-acetaldehyde <=> Indole-3-acetate. Indole-3-acetaldehyde + NAD+ + H2O <=> Indole-3-acetate + NADH + H+ (R02678, EC 1.2.1.3). Catalysed by aldehyde dehydrogenase (NAD+): 123403743, 123403750, 123403756, 123403936, 123404360, 123413388, 123427382, 123447931, 123452913; aldehyde dehydrogenase family 7 member A1: 123397407.
  Indolepyruvate <=> Indole-3-acetate. Indolepyruvate + NADPH + H+ + Oxygen <=> Indole-3-acetate + NADP+ + H2O + CO2 (R10181, EC 1.14.13.168). Catalysed by indole-3-pyruvate monooxygenase: 123397720, 123399000, 123399706, 123401346, 123406193, 123407667, 123408851, 123410027, 123410109, 123410110, 123410111, 123410524, 123411032, 123411852, 123412077, 123412114, 123413406, 123413407, 123413510, 123425924, 123428319, 123431144, 123431491, 123439664, 123440033, 123440209, 123447029.
  (Indol-3-yl)acetamide <=> Indole-3-acetate. (Indol-3-yl)acetamide + H2O <=> Indole-3-acetate + Ammonia (R03096, EC 3.5.1.4). Catalysed by amidase: 123451684.
  L-Tryptophan <=> Indolepyruvate. L-Tryptophan + Pyruvate <=> Indolepyruvate + L-Alanine (R10180, EC 2.6.1.99). Catalysed by L-tryptophan---pyruvate aminotransferase: 123407837, 123414958, 123426597, 123442807.
  3,4-Dihydroxy-L-phenylalanine <=> L-Tyrosine. Oxygen + 2 L-Tyrosine <=> 2 3,4-Dihydroxy-L-phenylalanine (R00031, EC 1.10.3.1). Catalysed by polyphenol oxidase: 123430780, 123430782, 123440359, 123450935.
  3,4-Dihydroxy-L-phenylalanine <=> Dopaquinone. Oxygen + 2 3,4-Dihydroxy-L-phenylalanine <=> 2 Dopaquinone + 2 H2O (R00045, EC 1.10.3.1). Catalysed by polyphenol oxidase: 123430780, 123430782, 123440359, 123450935.
  3-Hydroxyanthranilate <=> Cinnavalininate. 2 3-Hydroxyanthranilate + 4 Oxygen <=> Cinnavalininate + 2 Superoxide + 2 Hydrogen peroxide + 2 H+ (R02670, EC 1.11.1.6). Catalysed by catalase: 123402406.
  Nicotinate <=> Nicotinamide. Nicotinamide + H2O <=> Nicotinate + Ammonia (R01268, EC 3.5.1.19). Catalysed by nicotinamidase: 123404047.
  Nicotinate D-ribonucleotide <=> Deamino-NAD+. Deamino-NAD+ + H2O <=> AMP + Nicotinate D-ribonucleotide (R03004, EC 3.6.1.22, 3.6.1.9). Catalysed by ectonucleotide pyrophosphatase/phosphodiesterase family member 1/3: 123442878; NAD+ diphosphatase: 123407568.
  Nicotinate D-ribonucleotide <=> Nicotinate D-ribonucleoside. Nicotinate D-ribonucleotide + H2O <=> Nicotinate D-ribonucleoside + Orthophosphate (R03346, EC 3.1.3.5, 3.1.3.-). Catalysed by 5'/3'-nucleotidase: 123401783, 123444244; pyrimidine and pyridine-specific 5'-nucleotidase: 123399384.
  Nicotinate D-ribonucleoside <=> Nicotinate. Nicotinate D-ribonucleoside + H2O <=> Nicotinate + D-Ribose (R10046, EC 3.2.2.3). Catalysed by uridine nucleosidase: 123405537, 123408326, 123410076, 123442780.
  dGDP <=> dGTP. dGTP + Pyruvate <=> dGDP + Phosphoenolpyruvate (R01858, EC 2.7.1.40). Catalysed by pyruvate kinase: 123399664, 123426186, 123428348, 123438709, 123443521, 123444016, 123446521, 123447040, 123447879.
  dGDP <=> dGMP. ATP + dGMP <=> ADP + dGDP (R02090, EC 2.7.4.8). Catalysed by guanylate kinase: 123446530, 123452902.
  dCDP <=> dCMP. ATP + dCMP <=> ADP + dCDP (R01665, EC 2.7.4.14). Catalysed by UMP-CMP kinase: 123407223.
  Links Enzyme N6-(lipoyl)lysine + 4-Methyl-2-oxopentanoate and [Dihydrolipoyllysine-residue (2-methylpropanoyl)transferase] S-(3-methylbutanoyl)dihydrolipoyllysine. 4-Methyl-2-oxopentanoate + Enzyme N6-(lipoyl)lysine <=> [Dihydrolipoyllysine-residue (2-methylpropanoyl)transferase] S-(3-methylbutanoyl)dihydrolipoyllysine + CO2 (R01702, EC 1.2.4.4). Catalysed by 2-oxoisovalerate dehydrogenase E1 component subunit alpha: 123395411; 2-oxoisovalerate dehydrogenase E1 component subunit beta: 123397335, 123404000, 123405027.
  (22S)-22-Hydroxycampest-4-en-3-one <=> Campest-4-en-3-one. Campest-4-en-3-one + Oxygen + [Reduced NADPH---hemoprotein reductase] <=> (22S)-22-Hydroxycampest-4-en-3-one + [Oxidized NADPH---hemoprotein reductase] + H2O (R07452, EC 1.14.14.178). Catalysed by steroid 22S-hydroxylase: 123449233; steroid 22S-hydroxylase: 123426969.
  22alpha-Hydroxy-5alpha-campestan-3-one <=> 5alpha-Campestan-3-one. 5alpha-Campestan-3-one + Oxygen + [Reduced NADPH---hemoprotein reductase] <=> 22alpha-Hydroxy-5alpha-campestan-3-one + [Oxidized NADPH---hemoprotein reductase] + H2O (R07453, EC 1.14.14.178). Catalysed by steroid 22S-hydroxylase: 123449233; steroid 22S-hydroxylase: 123426969.
  5alpha-Campestan-3-one <=> Campest-4-en-3-one. Campest-4-en-3-one + NADPH + H+ <=> 5alpha-Campestan-3-one + NADP+ (R07429, EC 1.3.1.22). Catalysed by steroid 5-alpha-reductase: 123440527.
  3-Dehydro-6-deoxoteasterone <=> 6-Deoxoteasterone. 6-Deoxoteasterone <=> 3-Dehydro-6-deoxoteasterone (R07449, EC 1.14.-.-). Catalysed by steroid 3-oxidase: 123442877.
  3-Dehydro-6-deoxoteasterone <=> 6-Deoxoteasterone. 6-Deoxoteasterone + [Reduced NADPH---hemoprotein reductase] + Oxygen <=> 3-Dehydro-6-deoxoteasterone + [Oxidized NADPH---hemoprotein reductase] + 2 H2O (R12965, EC 1.14.19.79). Catalysed by 3beta,22alpha-dihydroxysteroid 3-dehydrogenase: 123396733.
  1,4-beta-D-Mannan <=> D-Mannose. 1,4-beta-D-Mannan + (n-1) H2O <=> n D-Mannose (R01332, EC 3.2.1.78). Catalysed by mannan endo-1,4-beta-mannosidase: 123398449, 123399296, 123403625, 123411471, 123441789, 123444027, 123444394.
  GDP-mannose <=> GDP-L-gulose (R07672, EC 5.1.3.18). Catalysed by GDP-D-mannose 3', 5'-epimerase: 123450602.
  GDP-L-gulose <=> GDP-L-galactose (R07673, EC 5.1.3.-). Catalysed by GDP-D-mannose 3', 5'-epimerase: 123450602.
  Ascorbate <=> Monodehydroascorbate. NAD+ + 2 Ascorbate <=> NADH + 2 Monodehydroascorbate + H+ (R00095, EC 1.6.5.4). Catalysed by monodehydroascorbate reductase (NADH): 123401866, 123401867, 123411245, 123413656, 123446882.
  Oxalate <=> Oxalyl-CoA. ATP + Oxalate + CoA <=> AMP + Diphosphate + Oxalyl-CoA (R01558, EC 6.2.1.8). Catalysed by oxalate---CoA ligase: 123428485.
  4-Guanidinobutanamide <=> 4-Guanidinobutanoate. 4-Guanidinobutanamide + H2O <=> 4-Guanidinobutanoate + Ammonia (R03180, EC 3.5.1.4). Catalysed by amidase: 123451684.
  Gibberellin A12 <=> Gibberellin A53 (R06329). Catalysed by gibberellin 13-oxidase: 123424699, 123448726.
  Indole <=> L-Tryptophan. L-Serine + Indole <=> L-Tryptophan + H2O (R00674, EC 4.2.1.20). Catalysed by tryptophan synthase alpha chain: 123452336, 123452721; tryptophan synthase beta chain: 123407462; tryptophan synthase beta chain: 123412545.
  Pyridoxal phosphate <=> Pyridoxamine phosphate. Pyridoxamine phosphate + H2O + Oxygen <=> Pyridoxal phosphate + Ammonia + Hydrogen peroxide (R00277, EC 1.4.3.5). Catalysed by pyridoxamine 5'-phosphate oxidase: 123449931.
  Pyridoxamine phosphate <=> Pyridoxamine. ATP + Pyridoxamine <=> ADP + Pyridoxamine phosphate (R02493, EC 2.7.1.35). Catalysed by pyridoxine kinase: 123452885.
  Pyridoxamine phosphate <=> Pyridoxamine. Pyridoxamine + Orthophosphate <=> Pyridoxamine phosphate + H2O (R02494, EC 3.1.3.74). Catalysed by pyridoxal phosphate phosphatase PHOSPHO2: 123443834.
  D-Gluconic acid <=> 6-Phospho-D-gluconate. ATP + D-Gluconic acid <=> ADP + 6-Phospho-D-gluconate (R01737, EC 2.7.1.12). Catalysed by gluconokinase: 123408933.
  N-Formyl-4-amino-5-aminomethyl-2-methylpyrimidine <=> 4-Amino-5-aminomethyl-2-methylpyrimidine. N-Formyl-4-amino-5-aminomethyl-2-methylpyrimidine + H2O <=> 4-Amino-5-aminomethyl-2-methylpyrimidine + Formate (R11313, EC 3.5.1.-). Catalysed by formylaminopyrimidine deformylase / aminopyrimidine aminohydrolase: 123450583.
  4-Amino-5-aminomethyl-2-methylpyrimidine <=> 4-Amino-5-hydroxymethyl-2-methylpyrimidine. 4-Amino-5-aminomethyl-2-methylpyrimidine + H2O <=> 4-Amino-5-hydroxymethyl-2-methylpyrimidine + Ammonia (R09993, EC 3.5.99.-). Catalysed by formylaminopyrimidine deformylase / aminopyrimidine aminohydrolase: 123450583; thiamine phosphate phosphatase / amino-HMP aminohydrolase: 123407340.
  Androstenedione <=> 5alpha-Androstane-3,17-dione. 5alpha-Androstane-3,17-dione + NADP+ <=> Androstenedione + NADPH + H+ (R10242, EC 1.3.1.22). Catalysed by 3-oxo-5-alpha-steroid 4-dehydrogenase 3 / polyprenol reductase: 123427442.
  Estrone <=> Estradiol-17beta. Estradiol-17beta + NAD+ <=> Estrone + NADH + H+ (R02352, EC 1.1.1.62). Catalysed by 17beta-estradiol 17-dehydrogenase / very-long-chain 3-oxoacyl-CoA reductase: 123406287, 123409076, 123446668.
  Estriol <=> 16alpha-Hydroxyestrone. Estriol + NAD+ <=> 16alpha-Hydroxyestrone + NADH + H+ (R04681, EC 1.1.1.62). Catalysed by 17beta-estradiol 17-dehydrogenase / very-long-chain 3-oxoacyl-CoA reductase: 123406287, 123409076, 123446668.
  Estriol <=> 16alpha-Hydroxyestrone. Estriol + NADP+ <=> 16alpha-Hydroxyestrone + NADPH + H+ (R04682, EC 1.1.1.62). Catalysed by 17beta-estradiol 17-dehydrogenase / very-long-chain 3-oxoacyl-CoA reductase: 123406287, 123409076, 123446668.
  Estrone <=> Estradiol-17beta. Estradiol-17beta + NADP+ <=> Estrone + NADPH + H+ (R02353, EC 1.1.1.62). Catalysed by 17beta-estradiol 17-dehydrogenase / very-long-chain 3-oxoacyl-CoA reductase: 123406287, 123409076, 123446668.
  Thymidine <=> dTMP. ATP + Thymidine <=> ADP + dTMP (R01567, EC 2.7.1.21). Catalysed by thymidine kinase: 123449331.
  dTMP <=> dTDP. dTDP + H2O <=> dTMP + Orthophosphate (R02092, EC 3.6.1.5). Catalysed by apyrase: 123404170, 123407830, 123450774; apyrase: 123407420, 123424692, 123429067, 123447613, 123448741, 123449952.
  dTDP <=> dTTP. dTTP + H2O <=> dTDP + Orthophosphate (R02095, EC 3.6.1.5). Catalysed by apyrase: 123404170, 123407830, 123450774; apyrase: 123407420, 123424692, 123429067, 123447613, 123448741, 123449952.
  dTTP <=> dTMP. dTTP + H2O <=> dTMP + Diphosphate (R11323, EC 3.6.1.9). Catalysed by ectonucleotide pyrophosphatase/phosphodiesterase family member 1/3: 123442878.
  Thymidine <=> dTMP. dTMP + H2O <=> Thymidine + Orthophosphate (R01569, EC 3.1.3.5, 3.1.3.89). Catalysed by 5'/3'-nucleotidase: 123401783, 123444244; 5'-deoxynucleotidase: 123402595, 123443958.
  8-Amino-7-oxononanoate <=> 7,8-Diaminononanoate. Spermidine + 8-Amino-7-oxononanoate <=> N-(3-Aminopropyl)-4-aminobutanal + 7,8-Diaminononanoate (R13517, EC 2.6.1.127). Catalysed by bifunctional dethiobiotin synthetase / spermidine---8-amino-7-oxononanoate transaminase: 123401312.
  7,8-Diaminononanoate <=> 8-Amino-7-(carboxyamino)nonanoate. 7,8-Diaminononanoate + CO2 <=> 8-Amino-7-(carboxyamino)nonanoate (R12933, EC 6.3.3.3). Catalysed by bifunctional dethiobiotin synthetase / spermidine---8-amino-7-oxononanoate transaminase: 123401312.
  Biotin <=> Biotinyl-5'-AMP. ATP + Biotin <=> Diphosphate + Biotinyl-5'-AMP (R01074, EC 6.3.4.10, 6.3.4.11, 6.3.4.15, 6.3.4.9). Catalysed by biotin---protein ligase: 123402181.
  Biotinyl-5'-AMP <=> Holo-[carboxylase]. Biotinyl-5'-AMP + Apo-[carboxylase] <=> AMP + Holo-[carboxylase] (R05145, EC 6.3.4.10, 6.3.4.11, 6.3.4.15, 6.3.4.9). Catalysed by biotin---protein ligase: 123402181.
  Allantoate <=> (S)-Ureidoglycine. Allantoate + H2O <=> (S)-Ureidoglycine + Ammonia + CO2 (R02423, EC 3.5.3.9). Catalysed by allantoate deiminase: 123411062.
  (S)-Ureidoglycine <=> (S)-Ureidoglycolate. (S)-Ureidoglycine + H2O <=> (S)-Ureidoglycolate + Ammonia (R05554, EC 3.5.3.26). Catalysed by (S)-ureidoglycine aminohydrolase: 123426009.
  (S)-Ureidoglycolate <=> Ammonia + Glyoxylate. (S)-Ureidoglycolate + H2O <=> Glyoxylate + 2 Ammonia + CO2 (R00469, EC 3.5.1.116). Catalysed by ureidoglycolate amidohydrolase: 123396027.
  Urea <=> HCO3-. Urea + 2 H2O <=> HCO3- + 2 Ammonia (R13420, EC 3.5.1.5). Catalysed by urease: 123453077.
  HCO3- <=> CO2. HCO3- + H+ <=> CO2 + H2O (R10092, EC 4.2.1.1). Catalysed by carbonic anhydrase: 123398873, 123410145, 123411871, 123411872, 123440017, 123443950; carbonic anhydrase: 123397880, 123399718, 123409007, 123410035, 123410147, 123410379, 123411503, 123413576, 123430256, 123448050, 123452795.
  ADP-glucose <=> D-Glucose 1-phosphate. ADP-glucose + H2O <=> AMP + D-Glucose 1-phosphate (R00951, EC 3.6.1.21). Catalysed by ADP-sugar diphosphatase: 123407541.
  Starch <=> Dextrin. Starch <=> Dextrin + Maltose (R02112, EC 3.2.1.1, 3.2.1.2). Catalysed by alpha-amylase: 123399456, 123406082, 123426601; beta-amylase: 123409305, 123409325, 123425808, 123443292, 123449861.
  Maltodextrin <=> Maltose. Maltodextrin + H2O <=> Maltose (R11262, EC 3.2.1.1, 3.2.1.2). Catalysed by alpha-amylase: 123399456, 123406082, 123426601; beta-amylase: 123409305, 123409325, 123425808, 123443292, 123449861.
  Maltose <=> D-Glucose. Maltose + H2O <=> 2 D-Glucose (R00028, EC 3.2.1.20). Catalysed by alpha-glucosidase: 123431220.
  Maltose <=> D-Glucose. Amylose + n D-Glucose <=> n Maltose (R05196, EC 2.4.1.25). Catalysed by 4-alpha-glucanotransferase: 123424837.
  O-Acetyl-L-serine <=> S-Sulfo-L-cysteine. O-Acetyl-L-serine + Thiosulfate <=> S-Sulfo-L-cysteine + Acetate (R03132, EC 2.5.1.144). Catalysed by S-sulfo-L-cysteine synthase (O-acetyl-L-serine-dependent): 123444685.
  Naringenin <=> Naringenin 7-O-beta-D-glucoside. Naringenin 7-O-beta-D-glucoside + H2O <=> Naringenin + beta-D-Glucose (R13081, EC 3.2.1.21). Catalysed by beta-glucosidase: 123398362; beta-glucosidase: 123447343, 123447344.
  Apigenin <=> Naringenin. Naringenin + [Reduced NADPH---hemoprotein reductase] + Oxygen <=> Apigenin + [Oxidized NADPH---hemoprotein reductase] + 2 H2O (R12278, EC 1.14.19.76). Catalysed by flavone synthase II: 123424446.
